Glycerophospholipid metabolism in Campylobacter jejuni subsp. jejuni 00-2426
Subsystem of 1380767.3 (emmamglass/Bacterial_Pathogens_GENRE_Database), a genome-scale metabolic model of Campylobacter jejuni subsp. jejuni 00-2426. It holds 15 reactions and 11 genes.
The model file names no subsystems; reactions are grouped by the subsystem or pathway that their identifiers have in BiGG, VMH, KEGG or MetaCyc, so a group may be only a fragment of its pathway.
Gene identifiers with a prefix, such as cjej:N564_01343, appear to be sequence matches in KEGG and can belong to other species.

reaction | equation | compartment | EC | gene rule | PMID
rxn06043_c: CTP:phosphatidate cytidyltransferase | 1,2-diacyl-sn-glycerol 3-phosphate + CTP <=> CDP-diacylglycerol + PPi | cytosol | 2.7.7.41 | cjej:N564_01343 | -
rxn06045_c: CDPdiacylglycerol:sn-glycerol-3-phosphate 3-phosphatidyltransferase | Glycerol-3-phosphate + CDP-diacylglycerol <=> CMP + H+ + Phosphatidylglycerophosphate | cytosol | 2.7.8.5 | cji:CJSA_1009 | -
rxn06080_c: Phosphatidylglycerophosphate phosphohydrolase | Phosphatidylglycerophosphate + H2O <=> Phosphatidylglycerol + Phosphate | cytosol | 3.1.3.27 | cje:Cj1610 or cbut:ATN24_00355 | -
rxn06090_c: Phsophatidyl-L-serine carboxy-lyase | H+ + ps_BS <=> CO2 + Phosphatidylethanolamine | cytosol | 4.1.1.65 | lwl:FHG68_12300 or cjej:N564_01083 or cjej:N564_00822 | -
rxn06803_c: 2-Acyl-sn-glycero-3-phosphoethanolamine O-acyltransferase | L-1-Lysophosphatidylethanolamine + Acyl-[acyl-carrier protein] <=> Phosphatidylethanolamine + ACP | cytosol | 2.3.1.40 | cje:Cj0938c | -
rxn06088_c: Phosphatidylethanolamine 2-acylhydrolase | H2O + Phosphatidylethanolamine <=> L-2-Lysophosphatidylethanolamine + Carboxylic acid + H+ | cytosol | 3.1.1.4 | cjej:N564_01347 | -
rxn06562_c: Phosphatidylserine 1-acylhydrolase | H2O + ps_BS <=> 2-Acyl-sn-glycero-3-phosphoserine + Carboxylic acid + H+ | cytosol | 3.1.1.32 | cjej:N564_01347 | -
rxn06089_c: Phosphatidylethanolamine 1-acylhydrolase | H2O + Phosphatidylethanolamine <=> Carboxylic acid + H+ + L-1-Lysophosphatidylethanolamine | cytosol | 3.1.1.32 | cjej:N564_01347 | -
rxn29959_c: Glycerophosphodiester phosphodiesterase (Glycerophosphoethanolamine) | Glycerophosphoethanolamine + H2O => Aminoethanol + H+ + Glycerol-3-phosphate | cytosol | 3.1.4.2, 3.1.4.46 | glp:Glo7428_3320 | -
rxn37873_c: 1.1.1.8-RXN | NAD + Glycerol-3-phosphate <=> NADH + H+ + Glycerone-phosphate | cytosol | 1.1.1.8, 1.1.1.94 | cju:C8J_1140 | -
rxn31786_c: Glycerol-3-Phosphate Dehydrogenase (Nad(P)+)-(Nadp) | NADP + Glycerol-3-phosphate <=> NADPH + H+ + Glycerone-phosphate | cytosol | 1.1.1.94 | cju:C8J_1140 | -
rxn33398_c: Sn-Glycero-3-Phosphocholine Glycerophosphohydrolase | Glycerophosphocholine + H2O => Choline + H+ + Glycerol-3-phosphate | cytosol | 3.1.4.2, 3.1.4.46 | glp:Glo7428_3320 | -
rxn15169_c: Phosphatidylcholine 2-acylhydrolase | H2O + Lecithin <=> Fatty acid + H+ + 2-Lysolecithin | cytosol | 3.1.1.4 | cjej:N564_01347 | -
rxn15170_c: Phosphatidylcholine 1-acylhydrolase | H2O + Lecithin <=> 3-Lysolecithin + H+ + Fatty acid | cytosol | 3.1.1.32 | cjej:N564_01347 | -
rxn40163_c: 2,3-bis-(O-phytanyl)-sn-glycerol 1-phosphate:acceptor oxidoreductase | (2S)-2,3-bis{[(3R,7R,11R)-3,7,11,15-tetramethylhexadecyl]oxy}propyl phosphate + A <=> 2,3-Bis-O-(geranylgeranyl)glycerol 1-phosphate + AH2 | cytosol | 1.3.99.34 | - | -

Genes: cje:Cj1610, cbut:ATN24_00355, cjej:N564_01343, cji:CJSA_1009, cje:Cj0938c, cju:C8J_1140, lwl:FHG68_12300, cjej:N564_01083, cjej:N564_00822, glp:Glo7428_3320, cjej:N564_01347